A KEGG organism pathway
Organism: Desulfoferula mesophila (Prokaryotes > Bacteria > Thermodesulfobacteriota > Desulfoferula)
Projected from a reference pathway through KEGG orthologs, so not all of it need apply to this organism.

## Reaction sequence 1
1. beta-D-Glucose 6-phosphate => D-Glucono-1,5-lactone 6-phosphate. beta-D-Glucose 6-phosphate + NADP+ <=> D-Glucono-1,5-lactone 6-phosphate + NADPH + H+ (R02736, EC 1.1.1.363, 1.1.1.49). Catalysed by glucose-6-phosphate 1-dehydrogenase: zwf (FAK_30160), zwf (FAK_31220). Alternatively: beta-D-Glucose 6-phosphate + NAD+ <=> D-Glucono-1,5-lactone 6-phosphate + NADH + H+ (R10907, EC 1.1.1.363). Catalysed by glucose-6-phosphate 1-dehydrogenase: zwf.
2. D-Glucono-1,5-lactone 6-phosphate => 6-Phospho-D-gluconate. D-Glucono-1,5-lactone 6-phosphate + H2O <=> 6-Phospho-D-gluconate (R02035, EC 3.1.1.31). Catalysed by 6-phosphogluconolactonase: pgl (FAK_31210).
3. 6-Phospho-D-gluconate => D-Ribulose 5-phosphate. 6-Phospho-D-gluconate + NADP+ <=> D-Ribulose 5-phosphate + CO2 + NADPH + H+ (R01528, EC 1.1.1.44). Catalysed by 6-phosphogluconate dehydrogenase: FAK_30170. Alternatively: 6-Phospho-D-gluconate + NAD+ <=> D-Ribulose 5-phosphate + CO2 + NADH + H+ (R10221, EC 1.1.1.343). Catalysed by 6-phosphogluconate dehydrogenase: FAK_30170.
4. D-Ribulose 5-phosphate <=> D-Xylulose 5-phosphate (R01529, EC 5.1.3.1). Catalysed by ribulose-phosphate 3-epimerase: FAK_03600.
5. From the product of step 3: D-Ribulose 5-phosphate <=> D-Ribose 5-phosphate. D-Ribose 5-phosphate <=> D-Ribulose 5-phosphate (R01056, EC 5.3.1.6). Catalysed by ribose 5-phosphate isomerase A: rpiA (FAK_38930).
6. D-Ribose 5-phosphate + D-Xylulose 5-phosphate <=> Sedoheptulose 7-phosphate + D-Glyceraldehyde 3-phosphate. Sedoheptulose 7-phosphate + D-Glyceraldehyde 3-phosphate <=> D-Ribose 5-phosphate + D-Xylulose 5-phosphate (R01641, EC 2.2.1.1). Catalysed by transketolase: FAK_30190, FAK_31230.
7. Sedoheptulose 7-phosphate + D-Glyceraldehyde 3-phosphate <=> D-Erythrose 4-phosphate + D-Fructose 6-phosphate (R08575, EC 2.2.1.2). Catalysed by transaldolase: tal (FAK_14270), tal (FAK_20250).
8. D-Erythrose 4-phosphate + D-Xylulose 5-phosphate <=> D-Fructose 6-phosphate + D-Glyceraldehyde 3-phosphate. D-Fructose 6-phosphate + D-Glyceraldehyde 3-phosphate <=> D-Erythrose 4-phosphate + D-Xylulose 5-phosphate (R01067, EC 2.2.1.1). Catalysed by transketolase: FAK_30190, FAK_31230.
9. D-Fructose 6-phosphate <=> alpha-D-Glucose 6-phosphate. alpha-D-Glucose 6-phosphate <=> D-Fructose 6-phosphate (R13199, EC 5.3.1.9). Catalysed by glucose-6-phosphate isomerase: pgi (FAK_24420).
10. alpha-D-Glucose 6-phosphate <=> beta-D-Glucose 6-phosphate (R02739, EC 5.3.1.9). Catalysed by glucose-6-phosphate isomerase: pgi.

## Reaction sequence 2
1. alpha-D-Glucose => alpha-D-Glucose 6-phosphate. ATP + alpha-D-Glucose <=> ADP + alpha-D-Glucose 6-phosphate (R01786, EC 2.7.1.2). Catalysed by glucokinase: FAK_16320.
2. alpha-D-Glucose 6-phosphate <=> D-Fructose 6-phosphate. Reaction R13199 (pgi), as in step 9 of reaction sequence 1.
3. D-Fructose 6-phosphate => D-Fructose 1,6-bisphosphate. ATP + D-Fructose 6-phosphate <=> ADP + D-Fructose 1,6-bisphosphate (R00756, EC 2.7.1.11). Catalysed by 6-phosphofructokinase 1: pfkA (FAK_13840).
4. D-Fructose 1,6-bisphosphate <=> Glycerone phosphate + D-Glyceraldehyde 3-phosphate (R01068, EC 4.1.2.13). Catalysed by fructose-bisphosphate aldolase, class II: FAK_28160.
5. Glycerone phosphate <=> D-Glyceraldehyde 3-phosphate. D-Glyceraldehyde 3-phosphate <=> Glycerone phosphate (R01015, EC 5.3.1.1). Catalysed by triosephosphate isomerase (TIM): tpi (FAK_21630).
6. D-Glyceraldehyde 3-phosphate <=> 3-Phospho-D-glyceroyl phosphate. D-Glyceraldehyde 3-phosphate + Orthophosphate + NAD+ <=> 3-Phospho-D-glyceroyl phosphate + NADH + H+ (R01061, EC 1.2.1.12, 1.2.1.59). Catalysed by glyceraldehyde 3-phosphate dehydrogenase (phosphorylating): FAK_05810, gap-1 (FAK_12250); glyceraldehyde-3-phosphate dehydrogenase (NAD(P)+) (phosphorylating): gap-2 (FAK_21610). Alternatively: D-Glyceraldehyde 3-phosphate + Orthophosphate + NADP+ <=> 3-Phospho-D-glyceroyl phosphate + NADPH + H+ (R01063, EC 1.2.1.59). Catalysed by glyceraldehyde-3-phosphate dehydrogenase (NAD(P)+) (phosphorylating): gap-2.
7. 3-Phospho-D-glyceroyl phosphate <=> 3-Phospho-D-glycerate. ATP + 3-Phospho-D-glycerate <=> ADP + 3-Phospho-D-glyceroyl phosphate (R01512, EC 2.7.2.3). Catalysed by phosphoglycerate kinase: pgk (FAK_21620), pgk (FAK_36520).
8. 3-Phospho-D-glycerate <=> 2-Phospho-D-glycerate. 2-Phospho-D-glycerate <=> 3-Phospho-D-glycerate (R01518, EC 5.4.2.12). Catalysed by 2,3-bisphosphoglycerate-independent phosphoglycerate mutase: gpmI (FAK_25830); 2,3-bisphosphoglycerate-independent phosphoglycerate mutase: FAK_13110, apgM (FAK_25980).
9. 2-Phospho-D-glycerate <=> Phosphoenolpyruvate. 2-Phospho-D-glycerate <=> Phosphoenolpyruvate + H2O (R00658, EC 4.2.1.11). Catalysed by enolase 1/2/3: FAK_02510, eno (FAK_29590).
10. Phosphoenolpyruvate => Pyruvate. ATP + Pyruvate <=> ADP + Phosphoenolpyruvate (R00200, EC 2.7.1.40). Catalysed by pyruvate kinase: FAK_23550.

## Reaction sequence 3 (genes listed for only part of it)
1. Acetyl-CoA + Oxaloacetate <=> Citrate. Citrate + CoA <=> Acetyl-CoA + H2O + Oxaloacetate (R00351, EC 2.3.3.3). Catalysed by citrate (Re)-synthase: FAK_10550.
2. Citrate => Isocitrate. Citrate <=> cis-Aconitate + H2O (R01325, EC 4.2.1.3). Catalysed by aconitate hydratase: FAK_23260. Then: Isocitrate <=> cis-Aconitate + H2O (R01900, EC 4.2.1.3). Catalysed by aconitate hydratase: FAK_23260. Alternatively: Citrate <=> Isocitrate (R01324, EC 4.2.1.3). Catalysed by aconitate hydratase: FAK_23260.
3. Isocitrate => 2-Oxoglutarate. Isocitrate + NADP+ <=> Oxalosuccinate + NADPH + H+ (R01899, EC 1.1.1.42). Catalysed by isocitrate dehydrogenase: FAK_11120. Then: Oxalosuccinate <=> 2-Oxoglutarate + CO2 (R00268, EC 1.1.1.42). Catalysed by isocitrate dehydrogenase: FAK_11120. Alternatively: Isocitrate + NADP+ <=> 2-Oxoglutarate + CO2 + NADPH + H+ (R00267, EC 1.1.1.42). Catalysed by isocitrate dehydrogenase: FAK_11120.
4. 2-Oxoglutarate + Enzyme N6-(lipoyl)lysine => [Dihydrolipoyllysine-residue succinyltransferase] S-succinyldihydrolipoyllysine. Reaction R00621 then R03316 or R01700. No gene is listed for this step.
5. [Dihydrolipoyllysine-residue succinyltransferase] S-succinyldihydrolipoyllysine => Succinyl-CoA + Enzyme N6-(dihydrolipoyl)lysine. Reaction R02570. No gene is listed for this step.
6. Enzyme N6-(dihydrolipoyl)lysine => Enzyme N6-(lipoyl)lysine. Enzyme N6-(dihydrolipoyl)lysine + NAD+ <=> Enzyme N6-(lipoyl)lysine + NADH + H+ (R07618, EC 1.8.1.4). Catalysed by dihydrolipoyl dehydrogenase: acoL (FAK_08370), FAK_17430, FAK_25900.
Alternative to steps 4-5: 2-Oxoglutarate <=> Succinyl-CoA. 2 Reduced ferredoxin + Succinyl-CoA + CO2 + 2 H+ <=> 2 Oxidized ferredoxin + 2-Oxoglutarate + CoA (R01197, EC 1.2.7.11, 1.2.7.3). Catalysed by 2-oxoglutarate/2-oxoacid ferredoxin oxidoreductase subunit alpha: FAK_06830, FAK_16040, FAK_17250, FAK_21980, vorA (FAK_23030), FAK_25190, porA (FAK_35510), korA (FAK_40510); 2-oxoglutarate/2-oxoacid ferredoxin oxidoreductase subunit beta: FAK_06840, FAK_16050, FAK_17260, FAK_21970, vorB (FAK_23040), FAK_25200, porB (FAK_35500), FAK_40500; 2-oxoglutarate ferredoxin oxidoreductase subunit delta: FAK_04850, FAK_16030, FAK_21960, vorD (FAK_23020), FAK_25180; 2-oxoglutarate ferredoxin oxidoreductase subunit gamma: FAK_06850, korC (FAK_16060), FAK_17270, FAK_21950, FAK_23050, FAK_25210, korC (FAK_40490).
7. Succinyl-CoA <=> Succinate. ATP + Succinate + CoA <=> ADP + Orthophosphate + Succinyl-CoA (R00405, EC 6.2.1.5). Catalysed by succinyl-CoA synthetase alpha subunit: sucD (FAK_05820), FAK_18240, FAK_21930; succinyl-CoA synthetase beta subunit: sucC (FAK_05830), FAK_18230, FAK_21940. Alternatively: Succinyl-CoA + Acetate <=> Acetyl-CoA + Succinate (R10343, EC 2.8.3.18). Catalysed by succinyl-CoA:acetate CoA-transferase: FAK_03530.
8. Succinate <=> Fumarate. Quinone + Succinate <=> Hydroquinone + Fumarate (R02164, EC 1.3.5.1). Catalysed by succinate dehydrogenase flavoprotein subunit: sdhA (FAK_22120); succinate dehydrogenase iron-sulfur subunit: FAK_22100; succinate dehydrogenase cytochrome b subunit: sdhC (FAK_04760), sdhC (FAK_22110).
9. Fumarate <=> (S)-Malate. (S)-Malate <=> Fumarate + H2O (R01082, EC 4.2.1.2). Catalysed by fumarate hydratase subunit alpha: FAK_26220; fumarate hydratase subunit beta: FAK_26230.
10. (S)-Malate <=> Oxaloacetate. (S)-Malate + NAD+ <=> Oxaloacetate + NADH + H+ (R00342, EC 1.1.1.37). Catalysed by malate dehydrogenase: mdh (FAK_27180).

## Reaction sequence 4
1. CO2 <=> CO. CO + H2O + 2 Oxidized ferredoxin <=> CO2 + 2 Reduced ferredoxin + 2 H+ (R07157, EC 1.2.7.4). Catalysed by anaerobic carbon-monoxide dehydrogenase iron sulfur subunit: FAK_30010, FAK_39650; anaerobic carbon-monoxide dehydrogenase catalytic subunit: cooS (FAK_40980), cooS (FAK_42020).
2. From the substrate of step 1: CO2 => Formate. Formate + NADP+ <=> CO2 + NADPH + H+ (R00134, EC 1.17.1.10). Catalysed by formate dehydrogenase (NADP+) alpha subunit: FAK_07840, FAK_16570.
3. Formate + Tetrahydrofolate => 10-Formyltetrahydrofolate. Tetrahydrofolate + Formate + ATP <=> ADP + Orthophosphate + 10-Formyltetrahydrofolate (R00943, EC 6.3.4.3). Catalysed by formate--tetrahydrofolate ligase: fhs (FAK_11430).
4. 10-Formyltetrahydrofolate => 5,10-Methenyltetrahydrofolate. 5,10-Methenyltetrahydrofolate + H2O <=> 10-Formyltetrahydrofolate + H+ (R01655, EC 3.5.4.9). Catalysed by methylenetetrahydrofolate dehydrogenase (NADP+) / methenyltetrahydrofolate cyclohydrolase: FAK_27900; methenyltetrahydrofolate cyclohydrolase: FAK_27910.
5. 5,10-Methenyltetrahydrofolate => 5,10-Methylenetetrahydrofolate. 5,10-Methylenetetrahydrofolate + NADP+ <=> 5,10-Methenyltetrahydrofolate + NADPH (R01220, EC 1.5.1.5). Catalysed by methylenetetrahydrofolate dehydrogenase (NADP+) / methenyltetrahydrofolate cyclohydrolase: FAK_27900.
6. 5,10-Methylenetetrahydrofolate => 5-Methyltetrahydrofolate. 5-Methyltetrahydrofolate + NAD+ <=> 5,10-Methylenetetrahydrofolate + NADH + H+ (R07168, EC 1.5.1.54). Catalysed by methylenetetrahydrofolate reductase (NADH): FAK_11480, FAK_11880, FAK_17140, FAK_19050.
7. CO + 5-Methyltetrahydrofolate => Tetrahydrofolate + Acetyl-CoA. 5-Methyltetrahydrofolate + Co(I) corrinoid protein + H+ <=> Methyl-Co(III) corrinoid protein + Tetrahydrofolate (R02289, EC 2.1.1.258). Catalysed by 5-methyltetrahydrofolate corrinoid/iron sulfur protein methyltransferase: FAK_22470, FAK_41990. Then: Acetyl-CoA + Co(I) corrinoid protein + H+ <=> CO + Methyl-Co(III) corrinoid protein + CoA (R08433, EC 2.3.1.169). Catalysed by acetyl-CoA synthase: FAK_42010. Alternatively: Tetrahydrofolate + Acetyl-CoA <=> 5-Methyltetrahydrofolate + CoA + CO (R10243, EC 2.1.1.258, 2.3.1.169). Catalysed by acetyl-CoA decarbonylase/synthase, CODH/ACS complex subunit delta: FAK_42030; acetyl-CoA decarbonylase/synthase, CODH/ACS complex subunit gamma: FAK_42000; acetyl-CoA synthase: FAK_42010; 5-methyltetrahydrofolate corrinoid/iron sulfur protein methyltransferase: FAK_22470, FAK_41990.

## Reaction sequence 5
1. Glycine + Lipoylprotein <=> [Protein]-S8-aminomethyldihydrolipoyllysine + CO2 (R03425, EC 1.4.4.2). Catalysed by glycine cleavage system P protein (glycine dehydrogenase) subunit 1: gcvPA (FAK_29920); glycine cleavage system P protein (glycine dehydrogenase) subunit 2: gcvPB (FAK_29910).
2. [Protein]-S8-aminomethyldihydrolipoyllysine + Tetrahydrofolate <=> Dihydrolipoylprotein + 5,10-Methylenetetrahydrofolate + Ammonia (R04125, EC 2.1.2.10). Catalysed by glycine cleavage system T protein (aminomethyltransferase): FAK_29940.
3. Dihydrolipoylprotein => Lipoylprotein. Dihydrolipoylprotein + NAD+ <=> Lipoylprotein + NADH + H+ (R03815, EC 1.8.1.4). Catalysed by dihydrolipoyl dehydrogenase: acoL, FAK_17430, FAK_25900.
4. From the substrate of step 2: Glycine + Tetrahydrofolate => Ammonia + 5,10-Methylenetetrahydrofolate. Glycine + Tetrahydrofolate + NAD+ <=> 5,10-Methylenetetrahydrofolate + Ammonia + CO2 + NADH + H+ (R01221, EC 1.4.1.27). Catalysed by glycine cleavage system P protein (glycine dehydrogenase) subunit 1: gcvPA; glycine cleavage system P protein (glycine dehydrogenase) subunit 2: gcvPB; dihydrolipoyl dehydrogenase: acoL, FAK_17430, FAK_25900; glycine cleavage system T protein (aminomethyltransferase): FAK_29940; glycine cleavage system H protein: gcvH (FAK_04500), gcvH (FAK_17410), gcvH (FAK_17500), gcvH (FAK_21890), gcvH (FAK_29930), gcvH (FAK_38710).

## Reaction sequence 6
1. L-Serine => O-Acetyl-L-serine. L-Serine + Acetyl-CoA <=> O-Acetyl-L-serine + CoA (R00586, EC 2.3.1.30). Catalysed by serine O-acetyltransferase: FAK_35330.
2. O-Acetyl-L-serine + Hydrogen sulfide => L-Cysteine. O-Acetyl-L-serine + Hydrogen sulfide <=> L-Cysteine + Acetate (R00897, EC 2.5.1.47). Catalysed by cysteine synthase: cysK (FAK_35320).

## Reaction sequence 7 (genes listed for only part of it)
1. CO2 + D-Ribulose 1,5-bisphosphate => 3-Phospho-D-glycerate. Reaction R00024. No gene is listed for this step.
2. 3-Phospho-D-glycerate <=> 3-Phospho-D-glyceroyl phosphate. Reaction R01512 (pgk), as in step 7 of reaction sequence 2.
3. 3-Phospho-D-glyceroyl phosphate <=> D-Glyceraldehyde 3-phosphate. Reaction R01061 (FAK_05810, gap-1, gap-2), as in step 6 of reaction sequence 2. Alternatively: Reaction R01063 (gap-2), as in step 6 of reaction sequence 2.
4. D-Glyceraldehyde 3-phosphate <=> Glycerone phosphate. Reaction R01015 (tpi), as in step 5 of reaction sequence 2.
5. D-Glyceraldehyde 3-phosphate + Glycerone phosphate <=> D-Fructose 1,6-bisphosphate. Reaction R01068 (FAK_28160), as in step 4 of reaction sequence 2.
6. D-Fructose 1,6-bisphosphate => D-Fructose 6-phosphate. D-Fructose 1,6-bisphosphate + H2O <=> D-Fructose 6-phosphate + Orthophosphate (R00762, EC 3.1.3.11). Catalysed by fructose-1,6-bisphosphatase I: fbp (FAK_01760).
7. D-Fructose 6-phosphate + D-Glyceraldehyde 3-phosphate <=> D-Erythrose 4-phosphate + D-Xylulose 5-phosphate. Reaction R01067 (FAK_30190, FAK_31230), as in step 8 of reaction sequence 1.
8. D-Erythrose 4-phosphate + Glycerone phosphate => Sedoheptulose 1,7-bisphosphate. Sedoheptulose 1,7-bisphosphate <=> Glycerone phosphate + D-Erythrose 4-phosphate (R01829, EC 4.1.2.13). Catalysed by fructose-bisphosphate aldolase, class II: FAK_28160.
9. From the product of step 7: D-Erythrose 4-phosphate + D-Fructose 6-phosphate <=> Sedoheptulose 7-phosphate + D-Glyceraldehyde 3-phosphate. Reaction R08575 (tal), as in step 7 of reaction sequence 1.
10. From the product of step 8: Sedoheptulose 1,7-bisphosphate => Sedoheptulose 7-phosphate. Reaction R01845. No gene is listed for this step.
11. Sedoheptulose 7-phosphate + D-Glyceraldehyde 3-phosphate <=> D-Ribose 5-phosphate + D-Xylulose 5-phosphate. Reaction R01641 (FAK_30190, FAK_31230), as in step 6 of reaction sequence 1.
12. D-Ribose 5-phosphate <=> D-Ribulose 5-phosphate. Reaction R01056 (rpiA), as in step 5 of reaction sequence 1.
13. From the product of step 11: D-Xylulose 5-phosphate <=> D-Ribulose 5-phosphate. Reaction R01529 (FAK_03600), as in step 4 of reaction sequence 1.
14. D-Ribulose 5-phosphate => D-Ribulose 1,5-bisphosphate. Reaction R01523. No gene is listed for this step.

## Reaction sequence 8 (genes listed for only part of it)
1. Acetyl-CoA <=> Pyruvate. 2 Reduced ferredoxin + Acetyl-CoA + CO2 + 2 H+ <=> 2 Oxidized ferredoxin + Pyruvate + CoA (R01196, EC 1.2.7.1, 1.2.7.11). Catalysed by pyruvate ferredoxin oxidoreductase alpha subunit: porA (FAK_31150); pyruvate ferredoxin oxidoreductase beta subunit: FAK_31160; pyruvate ferredoxin oxidoreductase delta subunit: FAK_17290, porD (FAK_31140); pyruvate ferredoxin oxidoreductase gamma subunit: FAK_31130; 2-oxoglutarate/2-oxoacid ferredoxin oxidoreductase subunit alpha: FAK_06830, FAK_16040, FAK_17250, FAK_21980, vorA, FAK_25190, porA, korA; 2-oxoglutarate/2-oxoacid ferredoxin oxidoreductase subunit beta: FAK_06840, FAK_16050, FAK_17260, FAK_21970, vorB, FAK_25200, porB, FAK_40500.
2. Pyruvate => Phosphoenolpyruvate. ATP + Pyruvate + H2O <=> AMP + Phosphoenolpyruvate + Orthophosphate (R00199, EC 2.7.9.2). Catalysed by pyruvate, water dikinase: FAK_01440, FAK_07020, FAK_07050, FAK_24210.
3. Phosphoenolpyruvate => Oxaloacetate. Reaction R00345. No gene is listed for this step.
4. Oxaloacetate <=> (S)-Malate. Reaction R00342 (mdh), as in step 10 of reaction sequence 3.
5. (S)-Malate <=> Fumarate. Reaction R01082 (FAK_26220, FAK_26230), as in step 9 of reaction sequence 3.
6. Fumarate <=> Succinate. Reaction R02164 (sdhA, FAK_22100, sdhC), as in step 8 of reaction sequence 3.
7. Succinate <=> Succinyl-CoA. Reaction R00405 (sucD, FAK_18240, FAK_21930, sucC, FAK_18230, FAK_21940), as in step 7 of reaction sequence 3.
8. Succinyl-CoA => Succinate semialdehyde. Reaction R09280. No gene is listed for this step.
9. Succinate semialdehyde <=> 4-Hydroxybutanoic acid. Reaction R09281. No gene is listed for this step.
10. 4-Hydroxybutanoic acid => 4-Hydroxybutyryl-CoA. Reaction R09279. No gene is listed for this step.
11. 4-Hydroxybutyryl-CoA <=> Crotonoyl-CoA. 4-Hydroxybutyryl-CoA <=> Crotonoyl-CoA + H2O (R10782, EC 4.2.1.120). Catalysed by 4-hydroxybutyryl-CoA dehydratase / vinylacetyl-CoA-Delta-isomerase: abfD (FAK_06550), abfD (FAK_20280), FAK_31810.
12. Crotonoyl-CoA <=> (S)-3-Hydroxybutanoyl-CoA. (S)-3-Hydroxybutanoyl-CoA <=> Crotonoyl-CoA + H2O (R03026, EC 4.2.1.150). Catalysed by short-chain-enoyl-CoA hydratase: FAK_16910, FAK_17750, FAK_17870, FAK_18640, FAK_25370.
13. (S)-3-Hydroxybutanoyl-CoA <=> Acetoacetyl-CoA. (S)-3-Hydroxybutanoyl-CoA + NAD+ <=> Acetoacetyl-CoA + NADH + H+ (R01975, EC 1.1.1.35). Catalysed by 3-hydroxyacyl-CoA dehydrogenase: FAK_17020, FAK_20560.
14. Acetoacetyl-CoA <=> Acetyl-CoA. 2 Acetyl-CoA <=> CoA + Acetoacetyl-CoA (R00238, EC 2.3.1.9). Catalysed by acetyl-CoA C-acetyltransferase: FAK_00900, FAK_08280, FAK_16850, FAK_17880, FAK_18140, FAK_18710, FAK_23150, thl (FAK_25380), atoB (FAK_25390), FAK_26810, FAK_28850, FAK_38270, FAK_40310, FAK_40440.

## Reaction sequence 9 (genes listed for only part of it)
1. Acetyl-CoA <=> Pyruvate. Reaction R01196 (porA, FAK_31160, FAK_17290, porD, FAK_31130, FAK_06830, FAK_16040, FAK_17250, FAK_21980, vorA, FAK_25190, korA, FAK_06840, FAK_16050, FAK_17260, FAK_21970, vorB, FAK_25200, porB, FAK_40500), as in step 1 of reaction sequence 8.
2. Pyruvate => Phosphoenolpyruvate. Reaction R00199 (FAK_01440, FAK_07020, FAK_07050, FAK_24210), as in step 2 of reaction sequence 8. Alternatively: ATP + Pyruvate + Orthophosphate <=> AMP + Phosphoenolpyruvate + Diphosphate (R00206, EC 2.7.9.1). Catalysed by pyruvate, orthophosphate dikinase: ppdK (FAK_26000).
3. Phosphoenolpyruvate => Oxaloacetate. Reaction R00345. No gene is listed for this step.
Alternative to steps 2-3: Pyruvate => Oxaloacetate. ATP + Pyruvate + HCO3- <=> ADP + Orthophosphate + Oxaloacetate (R00344, EC 6.4.1.1). Catalysed by pyruvate carboxylase subunit A: accC (FAK_16440); pyruvate carboxylase subunit B: FAK_26030.
4. Oxaloacetate <=> (S)-Malate. Reaction R00342 (mdh), as in step 10 of reaction sequence 3.
5. (S)-Malate <=> Fumarate. Reaction R01082 (FAK_26220, FAK_26230), as in step 9 of reaction sequence 3.
6. Fumarate <=> Succinate. Reaction R02164 (sdhA, FAK_22100, sdhC), as in step 8 of reaction sequence 3.
7. Succinate <=> Succinyl-CoA. Reaction R00405 (sucD, FAK_18240, FAK_21930, sucC, FAK_18230, FAK_21940), as in step 7 of reaction sequence 3.
8. Succinyl-CoA <=> 2-Oxoglutarate. Reaction R01197 (FAK_06830, FAK_16040, FAK_17250, FAK_21980, vorA, FAK_25190, porA, korA, FAK_06840, FAK_16050, FAK_17260, FAK_21970, vorB, FAK_25200, porB, FAK_40500, FAK_04850, FAK_16030, FAK_21960, vorD, FAK_25180, FAK_06850, korC, FAK_17270, FAK_21950, FAK_23050, FAK_25210), as in the alternative to steps 4-5 of reaction sequence 3.
9. 2-Oxoglutarate <=> Isocitrate. Reaction R00267 (FAK_11120), as in step 3 of reaction sequence 3.
10. Isocitrate => cis-Aconitate. Reaction R01900 (FAK_23260), as in step 2 of reaction sequence 3.
11. cis-Aconitate => Citrate. Reaction R01325 (FAK_23260), as in step 2 of reaction sequence 3.
12. Citrate => (3S)-Citryl-CoA. Reaction R01322. No gene is listed for this step.
13. (3S)-Citryl-CoA => Oxaloacetate + Acetyl-CoA. Reaction R00354. No gene is listed for this step.

## Reaction sequence 10 (genes listed for only part of it)
1. Glycine => L-Serine. 5,10-Methylenetetrahydrofolate + Glycine + H2O <=> Tetrahydrofolate + L-Serine (R00945, EC 2.1.2.1). Catalysed by glycine hydroxymethyltransferase: glyA (FAK_37840).
2. L-Serine => Hydroxypyruvate. L-Serine + Glyoxylate <=> Hydroxypyruvate + Glycine (R00588, EC 2.6.1.45). Catalysed by alanine-glyoxylate transaminase / serine-glyoxylate transaminase / serine-pyruvate transaminase: FAK_01430.
3. Hydroxypyruvate => D-Glycerate. Reaction R01388. No gene is listed for this step.
4. D-Glycerate => 2-Phospho-D-glycerate. D-Glycerate + ATP <=> 2-Phospho-D-glycerate + ADP (R08572, EC 2.7.1.165). Catalysed by glycerate 2-kinase: FAK_02500, FAK_27850.
5. 2-Phospho-D-glycerate <=> Phosphoenolpyruvate. Reaction R00658 (FAK_02510, eno), as in step 9 of reaction sequence 2.
6. Phosphoenolpyruvate => Oxaloacetate. Reaction R00345. No gene is listed for this step.
7. Oxaloacetate <=> (S)-Malate. Reaction R00342 (mdh), as in step 10 of reaction sequence 3.
8. (S)-Malate => L-Malyl-CoA. Reaction R01256. No gene is listed for this step.
9. L-Malyl-CoA <=> Glyoxylate. Reaction R00473. No gene is listed for this step.
10. Glyoxylate => Glycine. Reaction R00588 (FAK_01430), as in step 2 of reaction sequence 10.

## Reaction sequence 11
1. Propanoyl-CoA => (S)-Methylmalonyl-CoA. ATP + Propanoyl-CoA + HCO3- <=> ADP + Orthophosphate + (S)-Methylmalonyl-CoA (R01859, EC 6.4.1.3). Catalysed by propionyl-CoA carboxylase beta subunit: FAK_10570.
2. (S)-Methylmalonyl-CoA => (R)-Methylmalonyl-CoA. (R)-Methylmalonyl-CoA <=> (S)-Methylmalonyl-CoA (R02765, EC 5.1.99.1). Catalysed by methylmalonyl-CoA/ethylmalonyl-CoA epimerase: FAK_08210, FAK_18690, mceE (FAK_23500), FAK_34510.
3. (R)-Methylmalonyl-CoA <=> Succinyl-CoA (R00833, EC 5.4.99.2). Catalysed by methylmalonyl-CoA mutase, N-terminal domain: FAK_08190, FAK_10580, FAK_18680; methylmalonyl-CoA mutase, C-terminal domain: FAK_08200, FAK_10590, FAK_18670.

## Further reactions
Acetyl-CoA => Malonyl-CoA. ATP + Acetyl-CoA + HCO3- <=> ADP + Orthophosphate + Malonyl-CoA (R00742, EC 6.4.1.2). Catalysed by acetyl-CoA carboxylase biotin carboxyl carrier protein: FAK_10560.
3-Hydroxypropionyl-CoA => Propenoyl-CoA. 3-Hydroxypropionyl-CoA <=> Propenoyl-CoA + H2O (R03045, EC 4.2.1.116). Catalysed by 3-hydroxypropionyl-coenzyme A dehydratase: FAK_14930, yngF (FAK_16740).
(R)-3-Hydroxybutanoyl-CoA <=> Crotonoyl-CoA. (R)-3-Hydroxybutanoyl-CoA <=> Crotonoyl-CoA + H2O (R03027, EC 4.2.1.55). Catalysed by 3-hydroxybutyryl-CoA dehydratase: FAK_17640.
(2S)-Ethylmalonyl-CoA <=> (2R)-Ethylmalonyl-CoA (R09979, EC 5.1.99.1). Catalysed by methylmalonyl-CoA/ethylmalonyl-CoA epimerase: FAK_08210, FAK_18690, mceE, FAK_34510.
Hydrogen peroxide => Oxygen. 2 Hydrogen peroxide <=> Oxygen + 2 H2O (R00009, EC 1.11.1.6). Catalysed by catalase: katA (FAK_38220).
Glyoxylate + L-Glutamate => 2-Oxoglutarate + Glycine. Glycine + 2-Oxoglutarate <=> Glyoxylate + L-Glutamate (R00372, EC 2.6.1.44). Catalysed by alanine-glyoxylate transaminase / serine-glyoxylate transaminase / serine-pyruvate transaminase: FAK_01430.
Glyoxylate => Glycine. L-Alanine + Glyoxylate <=> Pyruvate + Glycine (R00369, EC 2.6.1.44). Catalysed by alanine-glyoxylate transaminase / serine-glyoxylate transaminase / serine-pyruvate transaminase: FAK_01430.
CO2 <=> Formylmethanofuran. Formylmethanofuran + 2 Oxidized ferredoxin + H2O <=> Methanofuran + 2 Reduced ferredoxin + CO2 + 2 H+ (R03015, EC 1.2.7.12). Catalysed by formylmethanofuran dehydrogenase subunit E: FAK_16220, FAK_16660, FAK_23650.
Coenzyme M 7-mercaptoheptanoylthreonine-phosphate heterodisulfide => Coenzyme B + Coenzyme M. Coenzyme B + Coenzyme M + 2 Oxidized ferredoxin <=> Coenzyme M 7-mercaptoheptanoylthreonine-phosphate heterodisulfide + 2 Reduced ferredoxin + 2 H+ (R11931, EC 1.8.7.3). Catalysed by heterodisulfide reductase subunit A2: FAK_04460, FAK_05190, FAK_11440, FAK_11850, FAK_13600, hdrA (FAK_13610), FAK_17170, FAK_17550, FAK_29130; heterodisulfide reductase subunit B2: FAK_04490; heterodisulfide reductase subunit C2: FAK_04480, FAK_04750.
Coenzyme M 7-mercaptoheptanoylthreonine-phosphate heterodisulfide => Coenzyme B + Coenzyme M. Coenzyme M 7-mercaptoheptanoylthreonine-phosphate heterodisulfide + Dihydromethanophenazine <=> Coenzyme B + Coenzyme M + Methanophenazine (R04540, EC 1.8.98.1). Catalysed by heterodisulfide reductase subunit D: FAK_08500, FAK_17480, FAK_17510, FAK_21900, FAK_22170.
Coenzyme M 7-mercaptoheptanoylthreonine-phosphate heterodisulfide => Coenzyme B + Coenzyme M. Coenzyme B + Coenzyme M + 2 Coenzyme F420 + 2 Reduced ferredoxin + 2 H+ <=> Coenzyme M 7-mercaptoheptanoylthreonine-phosphate heterodisulfide + 2 Reduced coenzyme F420 + 2 Oxidized ferredoxin (R11928, EC 1.8.98.4). Catalysed by heterodisulfide reductase subunit A2: FAK_04460, FAK_05190, FAK_11440, FAK_11850, FAK_13600, hdrA, FAK_17170, FAK_17550, FAK_29130; heterodisulfide reductase subunit B2: FAK_04490; heterodisulfide reductase subunit C2: FAK_04480, FAK_04750.
Coenzyme M 7-mercaptoheptanoylthreonine-phosphate heterodisulfide => Coenzyme B + Coenzyme M. Coenzyme B + Coenzyme M + 2 Reduced ferredoxin + 2 H+ <=> Coenzyme M 7-mercaptoheptanoylthreonine-phosphate heterodisulfide + 2 Oxidized ferredoxin + 2 Hydrogen (R11943, EC 1.8.98.5). Catalysed by heterodisulfide reductase subunit A2: FAK_04460, FAK_05190, FAK_11440, FAK_11850, FAK_13600, hdrA, FAK_17170, FAK_17550, FAK_29130; heterodisulfide reductase subunit B2: FAK_04490; heterodisulfide reductase subunit C2: FAK_04480, FAK_04750; F420-non-reducing hydrogenase iron-sulfur subunit: hdrG (FAK_05200), FAK_11460, FAK_11860, FAK_13590, FAK_17160, FAK_17540, FAK_19070, FAK_39260.
Coenzyme M 7-mercaptoheptanoylthreonine-phosphate heterodisulfide => Coenzyme B + Coenzyme M. Coenzyme B + Coenzyme M + 2 Reduced ferredoxin + 2 CO2 + 2 H+ <=> Coenzyme M 7-mercaptoheptanoylthreonine-phosphate heterodisulfide + 2 Oxidized ferredoxin + 2 Formate (R11944, EC 1.8.98.6). Catalysed by heterodisulfide reductase subunit A2: FAK_04460, FAK_05190, FAK_11440, FAK_11850, FAK_13600, hdrA, FAK_17170, FAK_17550, FAK_29130; heterodisulfide reductase subunit B2: FAK_04490; heterodisulfide reductase subunit C2: FAK_04480, FAK_04750; F420-non-reducing hydrogenase iron-sulfur subunit: hdrG, FAK_11460, FAK_11860, FAK_13590, FAK_17160, FAK_17540, FAK_19070, FAK_39260; formate dehydrogenase (coenzyme F420) alpha subunit: FAK_06900.
Acetate <=> Acetyl phosphate. ATP + Acetate <=> ADP + Acetyl phosphate (R00315, EC 2.7.2.1). Catalysed by acetate kinase: ackA (FAK_39970).
Acetate => Acetyl-CoA. ATP + Acetate + CoA <=> AMP + Diphosphate + Acetyl-CoA (R00235, EC 6.2.1.1). Catalysed by acetyl-CoA synthetase: acsA (FAK_12890), acsA (FAK_13130).
Acetyl-CoA => 5-Methyl-5,6,7,8-tetrahydromethanopterin. Acetyl-CoA + 5,6,7,8-Tetrahydromethanopterin <=> CoA + 5-Methyl-5,6,7,8-tetrahydromethanopterin + CO (R09096). Catalysed by acetyl-CoA decarbonylase/synthase, CODH/ACS complex subunit delta: FAK_42030; acetyl-CoA decarbonylase/synthase, CODH/ACS complex subunit gamma: FAK_42000.
Propanoyl-CoA => Propenoyl-CoA. Electron-transferring flavoprotein + Propanoyl-CoA <=> Reduced electron-transferring flavoprotein + Propenoyl-CoA (R04432, EC 1.3.8.1). Catalysed by butyryl-CoA dehydrogenase: FAK_18730, mmgC (FAK_25330).
3-Oxopropanoate => Acetyl-CoA. 3-Oxopropanoate + CoA + NAD+ <=> Acetyl-CoA + CO2 + NADH + H+ (R00705, EC 1.2.1.18, 1.2.1.27). Catalysed by malonate-semialdehyde dehydrogenase (acetylating) / methylmalonate-semialdehyde dehydrogenase: FAK_02600, FAK_19820, FAK_39950.
3-Oxopropanoate => Acetyl-CoA. 3-Oxopropanoate + CoA + NADP+ <=> Acetyl-CoA + CO2 + NADPH + H+ (R00706, EC 1.2.1.18). Catalysed by malonate-semialdehyde dehydrogenase (acetylating) / methylmalonate-semialdehyde dehydrogenase: FAK_02600, FAK_19820, FAK_39950.
3-Phospho-D-glycerate => 3-Phosphonooxypyruvate. 3-Phospho-D-glycerate + NAD+ <=> 3-Phosphonooxypyruvate + NADH + H+ (R01513, EC 1.1.1.95). Catalysed by D-3-phosphoglycerate dehydrogenase / 2-oxoglutarate reductase: FAK_02580, FAK_34840.
CO => Acetyl-CoA. Acetyl-CoA + Tetrahydrosarcinapterin <=> CoA + 5-Methyl-H4SPT + CO (R10219). Catalysed by acetyl-CoA decarbonylase/synthase, CODH/ACS complex subunit delta: FAK_42030; acetyl-CoA decarbonylase/synthase, CODH/ACS complex subunit gamma: FAK_42000.
D-Ribose 5-phosphate <=> 5-Phospho-alpha-D-ribose 1-diphosphate. ATP + D-Ribose 5-phosphate <=> AMP + 5-Phospho-alpha-D-ribose 1-diphosphate (R01049, EC 2.7.6.1). Catalysed by ribose-phosphate pyrophosphokinase: prsA (FAK_34890).
2-Oxoglutarate <=> L-Glutamate. L-Glutamate + NADP+ + H2O <=> 2-Oxoglutarate + Ammonia + NADPH + H+ (R00248, EC 1.4.1.3). Catalysed by glutamate dehydrogenase (NAD(P)+): FAK_04360.
(Z)-But-2-ene-1,2,3-tricarboxylate <=> (2S,3R)-3-Hydroxybutane-1,2,3-tricarboxylate. (2S,3R)-3-Hydroxybutane-1,2,3-tricarboxylate <=> (Z)-But-2-ene-1,2,3-tricarboxylate + H2O (R04425, EC 4.2.1.99). Catalysed by aconitate hydratase A / 2-methylisocitrate dehydratase: FAK_23260.
D-Glyceraldehyde => D-Glycerate. D-Glyceraldehyde + H2O + Oxidized ferredoxin <=> D-Glycerate + H+ + Reduced ferredoxin (R08571, EC 1.2.7.5). Catalysed by aldehyde:ferredoxin oxidoreductase: FAK_16170, FAK_30000, FAK_37460, FAK_39640.
Pyruvate => Acetyl-CoA. Pyruvate + CoA + NAD+ <=> Acetyl-CoA + CO2 + NADH + H+ (R00209, EC 1.2.1.104). Catalysed by dihydrolipoyl dehydrogenase: acoL, FAK_17430, FAK_25900; pyruvate dehydrogenase E2 component (dihydrolipoyllysine-residue acetyltransferase): FAK_08360.
4-Hydroxybutanoic acid <=> 4-Hydroxybutyryl-CoA. 4-Hydroxybutanoic acid + Acetyl-CoA <=> 4-Hydroxybutyryl-CoA + Acetate (R05336, EC 2.8.3.-). Catalysed by 4-hydroxybutyrate CoA-transferase: FAK_20300.
Butanoyl-CoA => Crotonoyl-CoA. Butanoyl-CoA + FAD <=> FADH2 + Crotonoyl-CoA (R01175, EC 1.3.8.1). Catalysed by butyryl-CoA dehydrogenase: FAK_18730, mmgC.
(S)-3-Hydroxybutanoyl-CoA <=> Acetoacetyl-CoA. (S)-3-Hydroxybutanoyl-CoA + NADP+ <=> Acetoacetyl-CoA + NADPH + H+ (R01976, EC 1.1.1.157). Catalysed by 3-hydroxybutyryl-CoA dehydrogenase: FAK_06380, FAK_10800, FAK_15810, FAK_16860, FAK_16990, FAK_17860, FAK_18720, FAK_23460, FAK_26760, FAK_28040, FAK_29720, FAK_34450, FAK_39530, FAK_40300, FAK_40430.
2-Oxoglutarate => Succinyl-CoA. 2-Oxoglutarate + CoA + NAD+ <=> Succinyl-CoA + CO2 + NADH + H+ (R08549, EC 1.2.1.105). Catalysed by dihydrolipoyl dehydrogenase: acoL, FAK_17430, FAK_25900.
alpha-D-Glucose 6-phosphate <=> beta-D-Fructose 6-phosphate (R02740, EC 5.3.1.9). Catalysed by glucose-6-phosphate isomerase: pgi.
Formylmethanofuran => Formate. Formylmethanofuran + H2O <=> Formate + Methanofuran (R08060, EC 1.2.7.12). Catalysed by formylmethanofuran dehydrogenase subunit E: FAK_16220, FAK_16660, FAK_23650.
Formate => CO2. Formate + NAD+ <=> H+ + CO2 + NADH (R00519, EC 1.17.1.9). Catalysed by formate dehydrogenase iron-sulfur subunit: FAK_06400; formate dehydrogenase subunit gamma: FAK_31480.
Formate => CO2. Formate + Coenzyme F420 <=> CO2 + Reduced coenzyme F420 (R10797, EC 1.17.98.3). Catalysed by formate dehydrogenase (coenzyme F420) alpha subunit: FAK_06900.
Formaldehyde => Formate. S-(Hydroxymethyl)glutathione + NAD+ <=> S-Formylglutathione + NADH + H+ (R06983, EC 1.1.1.284). Catalysed by S-(hydroxymethyl)glutathione dehydrogenase / alcohol dehydrogenase: flhA (FAK_18410).

Name of this pathway: Carbon metabolism - Desulfoferula mesophila
KEGG pathway dmp01200
Class: Pathway map

Carbon metabolism is the most basic aspect of life. This map presents an overall view of central carbon metabolism, where the number of carbons is shown for each compound denoted by a circle, excluding a cofactor (CoA, CoM, THF, or THMPT) that is replaced by an asterisk. The map contains carbon utilization pathways of glycolysis (map00010), pentose phosphate pathway (map00030), and citrate cycle (map00020), and six known carbon fixation pathways (map00710 and map00720) as well as some pathways of methane metabolism (map00680). The six carbon fixation pathways are: (1) reductive pentose phosphate cycle (Calvin cycle) in plants and cyanobacteria that perform oxygenic photosynthesis, (2) reductive citrate cycle in photosynthetic green sulfur bacteria and some chemolithoautotrophs, (3) 3-hydroxypropionate bi-cycle in photosynthetic green nonsulfur bacteria, two variants of 4-hydroxybutyrate pathways in Crenarchaeota called (4) hydroxypropionate-hydroxybutyrate cycle and (5) dicarboxylate-hydroxybutyrate cycle, and (6) reductive acetyl-CoA pathway in methanogenic bacteria.

## Modules complete in this genome
Cysteine biosynthesis, serine => cysteine (M00021)
Citrate cycle, first carbon oxidation, oxaloacetate => 2-oxoglutarate (M00010)
Citrate cycle, second carbon oxidation, 2-oxoglutarate => oxaloacetate (M00011)
Glycolysis, core module involving three-carbon compounds (M00002)
Pentose phosphate pathway (Pentose phosphate cycle) (M00004)
PRPP biosynthesis, ribose-5P => PRPP (M00005)
Pentose phosphate pathway, oxidative phase, glucose-6P => ribulose-5P (M00006)
Glycolysis (Embden-Meyerhof pathway), glucose => pyruvate (M00001)
Reductive acetyl-CoA pathway (Wood-Ljungdahl pathway) (M00377)
Pentose phosphate pathway, non-oxidative phase, fructose-6P => ribose-5P (M00007)
Citrate cycle (TCA cycle, Krebs cycle) (M00009)
Glycine cleavage system (M00621)
Pyruvate oxidation, pyruvate => acetyl-CoA (M00307)
